Butanoate metabolism in an organism or community that the file does not name
Subsystem of JX_bin_8_pep (JianfengLiu1/Biohydrogen_GEMs_iMeta), a genome-scale metabolic model of an organism or community that the file does not name. It holds 4 reactions and 1 gene.
The model file names no subsystems; reactions are grouped by the subsystem or pathway that their identifiers have in BiGG, VMH, KEGG or MetaCyc, so a group may be only a fragment of its pathway.

reaction | equation | compartment | EC | gene rule | PMID
Alcohol dehydrogenase (butanol) NADP depnedent | Butanol + Nicotinamide adenine dinucleotide phosphate → Butanal + H+ + Nicotinamide adenine dinucleotide phosphate - reduced | cytosol | 1.1.1.-, 1.1.1.1, 1.1.1.188, 1.1.1.2, 1.1.1.21 | JX_bin_8_GM001208 | -
Butanol synthase | Butanal + H+ + Nicotinamide adenine dinucleotide - reduced ⇌ 1-Butanol + Nicotinamide adenine dinucleotide | cytosol | 1.1.1.- | JX_bin_8_GM001208 | -
Butanol synthase (NADPH) | Butanal + H+ + Nicotinamide adenine dinucleotide phosphate - reduced → 1-Butanol + Nicotinamide adenine dinucleotide phosphate | cytosol | 1.1.1.-, 1.1.1.1, 1.1.1.188, 1.1.1.2, 1.1.1.21 | - | -
HCO3 equilibration reaction | CO2 + H2O ⇌ H+ + Bicarbonate | cytosol | 4.2.1.1 | none (spontaneous) | -